Fructose and mannose metabolism in Mycolicibacterium mucogenicum DSM 44124
Subsystem of 1226753.6 (emmamglass/ProbioticsAndWomensHealth), a genome-scale metabolic model of Mycolicibacterium mucogenicum DSM 44124. It holds 15 reactions and 20 genes.
The model file names no subsystems; reactions are grouped by the subsystem or pathway that their identifiers have in BiGG, VMH, KEGG or MetaCyc, so a group may be only a fragment of its pathway.
Gene identifiers with a prefix, such as mgro:FZ046_13215, appear to be sequence matches in KEGG and can belong to other species.

1. D-Mannose 6-phosphate 1,6-phosphomutase, EC 5.4.2.8
   D-Mannose1-phosphate ⇌ D-mannose-6-phosphate  (cytosol)
   Genes: mgro:FZ046_13215 or myn:MyAD_07860

2. D-mannose-6-phosphate aldose-ketose-isomerase, EC 5.3.1.8
   D-mannose-6-phosphate ⇌ 6-O-phosphonato-beta-D-fructofuranose  (cytosol)
   Genes: mgro:FZ046_13225 or vma:VAB18032_09665

3. Diphosphate:Beta-D-Fructose-6-Phosphate 1-Phosphotransferase, EC 2.7.1.90
   6-O-phosphonato-beta-D-fructofuranose + PPi ⇌ 1,6-di-O-phosphonato-beta-D-fructofuranose + Phosphate + H+  (cytosol)
   Genes: mcb:Mycch_1833

4. Protein-N(pai)-phosphohistidine:sugar N(pai)-phosphotransferase, EC 2.7.1.69
   beta-D-Mannose + Protein N-pros-phosphohistidine ⇌ D-mannose-6-phosphate + Protein histidine  (cytosol)
   Genes: lzh:D1B17_12095

5. Protein-N(pai)-phosphohistidine:sugar N(pai)-phosphotransferase, EC 2.7.1.69
   D-Mannitol + Protein N-pros-phosphohistidine ⇌ Protein histidine + 1-O-phosphonato-D-mannitol  (cytosol)
   Genes: mll:B1R94_01900 or dat:HRM2_08670

6. Protein-N(pai)-phosphohistidine:sugar N(pai)-phosphotransferase, EC 2.7.1.69
   D-Fructose + Protein N-pros-phosphohistidine ⇌ D-fructose-1-phosphate + Protein histidine  (cytosol)
   Genes: mdx:BTO20_35770

7. Fructose-1-Phosphate Kinase, EC 2.7.1.56
   D-fructose-1-phosphate + ATP ⇌ ADP + H+ + D-fructose-1,6-bisphosphate  (cytosol)
   Genes: myn:MyAD_01795

8. D-Fructose 1-phosphate D-glyceraldehyde-3-phosphate-lyase, EC 4.1.2.13
   D-fructose-1-phosphate ⇌ Glycerone-phosphate + D-Glyceraldehyde  (cytosol)
   Genes: mft:XA26_07090

9. L-Fuculose-1-Phosphate Lactaldehyde-Lyase, EC 4.1.2.17
   L-Fuculose1-phosphate ⇌ L-Lactaldehyde + Glycerone-phosphate  (cytosol)
   Genes: mli:MULP_00998 or halc:EY643_13550

10. beta-D-Fructan fructohydrolase, EC 3.2.1.80
   Levan + H2O ⇌ D-Fructose  (cytosol)
   Genes: marf:CJ739_2575

11. D-Glucitol:NAD+ 2-oxidoreductase, EC 1.1.1.124, 1.1.1.138, 1.1.1.14
   Sorbitol + NAD ⇌ NADH + H+ + D-Fructose  (cytosol)
   Genes: mmc:Mmcs_2021 or mll:B1R94_01905

12. D-Allose-6-Phosphate Aldose-Ketose-Isomerase, EC 5.3.1.-
   D-Allose 6-phosphate ⇌ Allulose 6-phosphate  (cytosol)
   Genes: msa:Mycsm_04271

13. D-Sorbitol:(acceptor) 1-oxidoreductase, EC 1.1.99.21
   FAD + Sorbitol ⇌ L-Sorbose + FADH2  (cytosol)
   Genes: hadh:FRZ61_26920

14. Mannose-1-Phosphate Guanylyltransferase, EC 2.7.7.13
   GTP + D-Mannose1-phosphate → PPi + GDP-mannose  (cytosol)
   Genes: mgro:FZ046_13175

15. GDP-D-mannose 4,6-dehydratase, EC 4.2.1.47
   GDP-mannose → GDP-4-dehydro-D-rhamnose + H2O  (cytosol)
   Genes: hty:BN2458_PEG0800

Genes: mgro:FZ046_13215, myn:MyAD_07860, marf:CJ739_2575, mcb:Mycch_1833, hty:BN2458_PEG0800, mgro:FZ046_13225, vma:VAB18032_09665, msa:Mycsm_04271, mmc:Mmcs_2021, mll:B1R94_01905, hadh:FRZ61_26920, mli:MULP_00998, halc:EY643_13550, mgro:FZ046_13175, myn:MyAD_01795, mll:B1R94_01900, dat:HRM2_08670, lzh:D1B17_12095, mdx:BTO20_35770, mft:XA26_07090